Listeria_monocytogenes_serotype_7_SLCC_2482 (opencobra/cobratoolbox): Pyrimidine synthesis
Organism: Listeria monocytogenes serotype 7
25 reactions and 15 genes.

reaction | equation | compartment | EC | gene rule | PMID
carbamoyl-phosphate synthase (glutamine-hydrolysing) | H2O + 2 ATP + L-glutamine + Bicarbonate => 2 H+ + phosphate + L-glutamate(1-) + 2 ADP + Carbamoyl phosphate | cytosol | 6.3.5.5 | 863767.5.peg.1901 and 863767.5.peg.1902 | -
aspartate carbamoyltransferase | Carbamoyl phosphate + L-aspartate(1-) => H+ + phosphate + N-Carbamoyl-L-aspartate | cytosol | 2.1.3.2 | 863767.5.peg.1904 | -
dihydroorotase | H2O + (S)-dihydroorotate <=> H+ + N-Carbamoyl-L-aspartate | cytosol | 3.5.2.3 | 863767.5.peg.1903 | -
CTP synthase (glutamine) | H2O + ATP + L-glutamine + UTP => 2 H+ + phosphate + L-glutamate(1-) + ADP + CTP | cytosol | 6.3.4.2 | 863767.5.peg.2571 | -
dihydoorotic acid dehydrogenase (quinone8) | Ubiquinone-8 + (S)-dihydroorotate => Ubiquinol-8 + Orotate | cytosol | - | 863767.5.peg.1900 and 863767.5.peg.1899 | -
Orotidine-5'-phosphate pyrophosphate phosphoribosyltransferase | 5-Phospho-alpha-D-ribose 1-diphosphate + Orotate => Diphosphate + Orotidine 5'-phosphate | cytosol | - | 863767.5.peg.1897 | -
orotidine-5'-phosphate decarboxylase | H+ + Orotidine 5'-phosphate => CO2 + UMP | cytosol | 4.1.1.23 | 863767.5.peg.1898 | -
dihydroorotic acid (menaquinone-8) | Menaquinone 8 + (S)-dihydroorotate => Menaquinol 8 + Orotate | cytosol | - | 863767.5.peg.1899 and 863767.5.peg.1900 | -
Fumarate dependent DHORD | Fumarate + (S)-dihydroorotate => Succinate + Orotate | cytosol | 1.3.98.1 | - | -
(S)-Dihydroorotateoxygen oxidoreductase | O2 + (S)-dihydroorotate => Hydrogen peroxide + Orotate | cytosol | 1.3.99.11 | 863767.5.peg.1900 and 863767.5.peg.1899 | -
uridine kinase (ATP:Uridine) | ATP + Uridine => H+ + UMP + ADP | cytosol | 2.7.1.213, 2.7.1.48 | 863767.5.peg.1557 | -
cytidine kinase (dCTP:Cytidine) | dCTP + Cytidine => H+ + dCDP + CMP | cytosol | - | 863767.5.peg.1557 | -
cytidine kinase (dUTP:Cytidine) | dUTP + Cytidine => H+ + dUDP + CMP | cytosol | - | 863767.5.peg.1557 | -
cytidine kinase (dATP:Cytidine) | dATP + Cytidine => H+ + dADP + CMP | cytosol | - | 863767.5.peg.1557 | -
cytidine kinase (dGTP:Cytidine) | dGTP + Cytidine => H+ + dGDP + CMP | cytosol | - | 863767.5.peg.1557 | -
cytidine kinase (dTTP:Cytidine) | dTTP + Cytidine => H+ + dTDP + CMP | cytosol | - | 863767.5.peg.1557 | -
uridine kinase (GTP:Uridine) | GTP + Uridine => H+ + UMP + GDP | cytosol | 2.7.1.48 | 863767.5.peg.1557 | -
Uridine kinase (ITP:Uridine) | Uridine + ITP(3-) => H+ + UMP + IDP(3-) | cytosol | 2.7.1.48 | 863767.5.peg.1557 | -
uridine kinase (UTP:Uridine) | UTP + Uridine => H+ + UMP + UDP | cytosol | - | 863767.5.peg.1557 | -
uridine kinase (dCTP:Uridine) | dCTP + Uridine => H+ + UMP + dCDP | cytosol | - | 863767.5.peg.1557 | -
uridine kinase (dUTP:Uridine) | dUTP + Uridine => H+ + UMP + dUDP | cytosol | - | 863767.5.peg.1557 | -
uridine kinase (dATP:Uridine) | dATP + Uridine => H+ + UMP + dADP | cytosol | - | 863767.5.peg.1557 | -
uridine kinase (dGTP:Uridine) | dGTP + Uridine => H+ + UMP + dGDP | cytosol | - | 863767.5.peg.1557 | -
uridine kinase (dTTP:Uridine) | dTTP + Uridine => H+ + UMP + dTDP | cytosol | - | 863767.5.peg.1557 | -
yUMP synthetase | alpha-D-Ribose 5-phosphate + uracil <=> H2O + Pseudouridine 5-phosphate | cytosol | - | (863767.5.peg.2619 and 863767.5.peg.1385) or (863767.5.peg.2348 and 863767.5.peg.1909 and 863767.5.peg.2016) | -